One subsystem of Path2Models BMID000000141203, a genome-scale metabolic model of Haemophilus somnus (strain 2336): 2 reactions and 5 genes.
The model assigns no subsystems; reactions are grouped by the KEGG pathway of their KEGG reaction, so a group may be only a fragment of its pathway. Arrows are two-way because the pipeline did not curate directions.

1. L-tyrosine:2-oxoglutarate aminotransferase, EC 2.6.1.1, 2.6.1.5, 2.6.1.57, 2.6.1.9
   2-oxoglutarate + L-tyrosine zwitterion ⇌ 3-(4-hydroxyphenyl)pyruvate + L-glutamate  (intracellular)
   Genes: HSM_RS06760 [HSM_1307] or hisC [HSM_0963] or MetaCyc_GHWT_1343_MONOMER

2. Prephenate:NAD+ oxidoreductase(decarboxylating), EC 1.3.1.12, 1.3.1.43, 1.3.1.52
   prephenate + NAD(+) ⇌ NADH(2-) + CO(2) + 3-(4-hydroxyphenyl)pyruvate  (intracellular)
   Genes: tyrA [HSM_1080] or MetaCyc_GHWT_1115_MONOMER

Subsystem: Novobiocin biosynthesis